# Folate biosynthesis - Acinetobacter baumannii LAC-4
KEGG pathway abal00790
Organism: Acinetobacter baumannii LAC-4 (Prokaryotes > Bacteria > other Gammaproteobacteria > Acinetobacter)
The steps and any description are KEGG's general ones. This genome's genes are matched to them by orthology.
Class: Metabolism > Metabolism of cofactors and vitamins

Tetrahydrofolate biosynthesis, GTP => THF (module M00126, complete in this genome)
Step 1: GTP => Formamidopyrimidine nucleoside triphosphate. GTP + H2O <=> Formamidopyrimidine nucleoside triphosphate (R00428, EC 3.5.4.16). Catalysed by GTP cyclohydrolase IA: ABLAC_10970.
Step 2: Formamidopyrimidine nucleoside triphosphate => 2,5-Diaminopyrimidine nucleoside triphosphate. Formamidopyrimidine nucleoside triphosphate + H2O <=> 2,5-Diaminopyrimidine nucleoside triphosphate + Formate (R05046, EC 3.5.4.16). Catalysed by GTP cyclohydrolase IA: ABLAC_10970.
Step 3: 2,5-Diaminopyrimidine nucleoside triphosphate <=> 2,5-Diamino-6-(5'-triphosphoryl-3',4'-trihydroxy-2'-oxopentyl)-amino-4-oxopyrimidine (R05048, EC 3.5.4.16). Catalysed by GTP cyclohydrolase IA: ABLAC_10970.
Step 4: 2,5-Diamino-6-(5'-triphosphoryl-3',4'-trihydroxy-2'-oxopentyl)-amino-4-oxopyrimidine => 7,8-Dihydroneopterin 3'-triphosphate. 7,8-Dihydroneopterin 3'-triphosphate + H2O <=> 2,5-Diamino-6-(5'-triphosphoryl-3',4'-trihydroxy-2'-oxopentyl)-amino-4-oxopyrimidine (R04639, EC 3.5.4.16). Catalysed by GTP cyclohydrolase IA: ABLAC_10970.
Step 5: 7,8-Dihydroneopterin 3'-triphosphate => Dihydroneopterin phosphate. Reaction R04638. No gene is listed for this step.
Step 6: Dihydroneopterin phosphate => 7,8-Dihydroneopterin. Reaction R04621. No gene is listed for this step.
* Alternative to steps 5-6: 7,8-Dihydroneopterin 3'-triphosphate => 7,8-Dihydroneopterin. 7,8-Dihydroneopterin 3'-triphosphate + 3 H2O <=> 7,8-Dihydroneopterin + 3 Orthophosphate (R04620, EC 3.1.3.1). Catalysed by alkaline phosphatase D: ABLAC_08220.
Step 7: 7,8-Dihydroneopterin => 6-(Hydroxymethyl)-7,8-dihydropterin. 7,8-Dihydroneopterin <=> Glycolaldehyde + 6-(Hydroxymethyl)-7,8-dihydropterin (R03504, EC 4.1.2.25). Catalysed by 7,8-dihydroneopterin aldolase/epimerase/oxygenase: ABLAC_13610.
Step 8: 6-(Hydroxymethyl)-7,8-dihydropterin => 6-Hydroxymethyl-7,8-dihydropterin diphosphate. ATP + 6-(Hydroxymethyl)-7,8-dihydropterin <=> AMP + 6-Hydroxymethyl-7,8-dihydropterin diphosphate (R03503, EC 2.7.6.3). Catalysed by 2-amino-4-hydroxy-6-hydroxymethyldihydropteridine diphosphokinase: ABLAC_13620, ABLAC_32010.
Step 9: From the product of step 7: 6-(Hydroxymethyl)-7,8-dihydropterin => Dihydropteroate. 6-(Hydroxymethyl)-7,8-dihydropterin + 4-Aminobenzoate <=> Dihydropteroate + H2O (R03066, EC 2.5.1.15). Catalysed by dihydropteroate synthase: ABLAC_08190; dihydropteroate synthase type 2: ABLAC_01210.
Step 10: From the product of step 8: 6-Hydroxymethyl-7,8-dihydropterin diphosphate => Dihydropteroate. 6-Hydroxymethyl-7,8-dihydropterin diphosphate + 4-Aminobenzoate <=> Diphosphate + Dihydropteroate (R03067, EC 2.5.1.15). Catalysed by dihydropteroate synthase: ABLAC_08190; dihydropteroate synthase type 2: ABLAC_01210.
Step 11: Dihydropteroate => Dihydrofolate. ATP + Dihydropteroate + L-Glutamate <=> ADP + Orthophosphate + Dihydrofolate (R02237, EC 6.3.2.12, 6.3.2.17). Catalysed by dihydrofolate synthase / folylpolyglutamate synthase: ABLAC_06160.
Step 12: Dihydrofolate <=> Tetrahydrofolate. Tetrahydrofolate + NAD+ <=> Dihydrofolate + NADH + H+ (R00936, EC 1.5.1.3). Catalysed by dihydrofolate reductase: ABLAC_33300. Alternatively: Tetrahydrofolate + NADP+ <=> Dihydrofolate + NADPH + H+ (R00939, EC 1.5.1.3). Catalysed by dihydrofolate reductase: ABLAC_33300.

PreQ1 biosynthesis, GTP => 7-Aminomethyl-7-deazaguanine (module M00988, complete in this genome)
Step 1: GTP => Formamidopyrimidine nucleoside triphosphate. Reaction R00428 (ABLAC_10970), as in step 1 of module M00126.
Step 2: Formamidopyrimidine nucleoside triphosphate => 2,5-Diaminopyrimidine nucleoside triphosphate. Reaction R05046 (ABLAC_10970), as in step 2 of module M00126.
Step 3: 2,5-Diaminopyrimidine nucleoside triphosphate => 2,5-Diamino-6-(5'-triphosphoryl-3',4'-trihydroxy-2'-oxopentyl)-amino-4-oxopyrimidine. Reaction R05048 (ABLAC_10970), as in step 3 of module M00126.
Step 4: 2,5-Diamino-6-(5'-triphosphoryl-3',4'-trihydroxy-2'-oxopentyl)-amino-4-oxopyrimidine => 7,8-Dihydroneopterin 3'-triphosphate. Reaction R04639 (ABLAC_10970), as in step 4 of module M00126.
Step 5: 7,8-Dihydroneopterin 3'-triphosphate => 6-Carboxy-5,6,7,8-tetrahydropterin. 7,8-Dihydroneopterin 3'-triphosphate + H2O <=> 6-Carboxy-5,6,7,8-tetrahydropterin + Acetaldehyde + Triphosphate (R09959, EC 4.1.2.50). Catalysed by 6-pyruvoyltetrahydropterin/6-carboxytetrahydropterin synthase: ABLAC_24170.
Step 6: 6-Carboxy-5,6,7,8-tetrahydropterin => 7-Carboxy-7-carbaguanine. 6-Carboxy-5,6,7,8-tetrahydropterin <=> 7-Carboxy-7-carbaguanine + Ammonia (R10002, EC 4.3.99.3). Catalysed by 7-carboxy-7-deazaguanine synthase: ABLAC_09310.
Step 7: 7-Carboxy-7-carbaguanine => 7-Cyano-7-carbaguanine. 2 ATP + Ammonia + 7-Carboxy-7-carbaguanine <=> 2 AMP + 2 Diphosphate + 7-Cyano-7-carbaguanine (R09978, EC 6.3.4.20). Catalysed by 7-cyano-7-deazaguanine synthase: ABLAC_09300.
Step 8: 7-Cyano-7-carbaguanine => 7-Aminomethyl-7-carbaguanine. 7-Aminomethyl-7-carbaguanine + 2 NADP+ <=> 7-Cyano-7-carbaguanine + 2 NADPH + 2 H+ (R07605, EC 1.7.1.13). Catalysed by 7-cyano-7-deazaguanine reductase: ABLAC_11470.

Further reactions
* GTP => 2,5-Diamino-6-(5-phospho-D-ribosylamino)pyrimidin-4(3H)-one. GTP + 4 H2O <=> Formate + 2,5-Diamino-6-(5-phospho-D-ribosylamino)pyrimidin-4(3H)-one + 2 Orthophosphate (R00425, EC 3.5.4.25). Catalysed by GTP cyclohydrolase II: ABLAC_03970; 3,4-dihydroxy 2-butanone 4-phosphate synthase / GTP cyclohydrolase II: ABLAC_00890.
* 7,8-Dihydroneopterin 3'-triphosphate => 6-Pyruvoyltetrahydropterin. 7,8-Dihydroneopterin 3'-triphosphate <=> 6-Pyruvoyltetrahydropterin + Triphosphate (R04286, EC 4.2.3.12). Catalysed by 6-pyruvoyltetrahydropterin/6-carboxytetrahydropterin synthase: ABLAC_24170.
* GTP => (8S)-3',8-Cyclo-7,8-dihydroguanosine 5'-triphosphate. GTP + S-Adenosyl-L-methionine + Reduced acceptor <=> (8S)-3',8-Cyclo-7,8-dihydroguanosine 5'-triphosphate + 5'-Deoxyadenosine + L-Methionine + Acceptor (R09394, EC 4.1.99.22). Catalysed by GTP 3',8-cyclase: ABLAC_15630.
* Precursor Z => Molybdopterin. Precursor Z + 2 Thiocarboxy-[sulfur-carrier protein] <=> Molybdopterin + 2 Sulfur-carrier protein (R09395, EC 2.8.1.12). Catalysed by molybdopterin synthase catalytic subunit: ABLAC_15650.
* Adenylated molybdopterin => Molybdoenzyme molybdenum cofactor. Adenylated molybdopterin + Molybdate <=> Molybdoenzyme molybdenum cofactor + AMP + H2O (R09735, EC 2.10.1.1). Catalysed by molybdopterin molybdotransferase: ABLAC_15670.
* 7,8-Dihydroneopterin => 7,8-Dihydroxanthopterin. 7,8-Dihydroneopterin + Oxygen <=> 7,8-Dihydroxanthopterin + Formate + Glycolaldehyde (R11037, EC 1.13.11.81). Catalysed by 7,8-dihydroneopterin aldolase/epimerase/oxygenase: ABLAC_13610.
* 7,8-Dihydroneopterin <=> 7,8-Dihydromonapterin (R11073, EC 5.1.99.8). Catalysed by 7,8-dihydroneopterin aldolase/epimerase/oxygenase: ABLAC_13610.
* Dihydrofolate <=> Folate. Dihydrofolate + NAD+ <=> Folate + NADH + H+ (R02235, EC 1.5.1.3). Catalysed by dihydrofolate reductase: ABLAC_33300.
* Folate => Tetrahydrofolate. Tetrahydrofolate + 2 NAD+ <=> Folate + 2 NADH + 2 H+ (R00937, EC 1.5.1.3). Catalysed by dihydrofolate reductase: ABLAC_33300.
* Tetrahydrofolate <=> THF-L-glutamate. ATP + Tetrahydrofolate + L-Glutamate <=> ADP + Orthophosphate + THF-L-glutamate (R00942, EC 6.3.2.17). Catalysed by dihydrofolate synthase / folylpolyglutamate synthase: ABLAC_06160.
* Folate => Tetrahydrofolate. Tetrahydrofolate + 2 NADP+ <=> Folate + 2 NADPH + 2 H+ (R00940, EC 1.5.1.3). Catalysed by dihydrofolate reductase: ABLAC_33300.
* Dihydrofolate <=> Folate. Dihydrofolate + NADP+ <=> Folate + NADPH + H+ (R02236, EC 1.5.1.3). Catalysed by dihydrofolate reductase: ABLAC_33300.
* 7,8-Dihydrobiopterin => Tetrahydrobiopterin. Tetrahydrobiopterin + NADP+ <=> 7,8-Dihydrobiopterin + NADPH + H+ (R11765, EC 1.5.1.3). Catalysed by dihydrofolate reductase: ABLAC_33300.
* Molybdoenzyme molybdenum cofactor => Guanylyl molybdenum cofactor. Molybdoenzyme molybdenum cofactor + GTP <=> Guanylyl molybdenum cofactor + Diphosphate (R11581, EC 2.7.7.77). Catalysed by molybdenum cofactor guanylyltransferase: ABLAC_15610.
* Chorismate => 4-Amino-4-deoxychorismate. Chorismate + L-Glutamine <=> 4-Amino-4-deoxychorismate + L-Glutamate (R01716, EC 2.6.1.85). Catalysed by para-aminobenzoate synthetase component I: ABLAC_31530.
* 4-Amino-4-deoxychorismate => 4-Aminobenzoate. 4-Amino-4-deoxychorismate <=> 4-Aminobenzoate + Pyruvate (R05553, EC 4.1.3.38). Catalysed by 4-amino-4-deoxychorismate lyase: ABLAC_09410.
* THF-polyglutamate <=> THF-polyglutamate. ATP + THF-polyglutamate(n) + L-Glutamate <=> ADP + Orthophosphate + THF-polyglutamate(n+1) (R04241, EC 6.3.2.17). Catalysed by dihydrofolate synthase / folylpolyglutamate synthase: ABLAC_06160.

Modules complete in this genome
* Tetrahydrofolate biosynthesis, GTP => THF (M00126)
* PreQ1 biosynthesis, GTP => 7-Aminomethyl-7-deazaguanine (M00988)
